1118059.3 (emmamglass/ProbioticsAndWomensHealth): Reactions with no subsystem
Organism: Kallipyga massiliensis ph2
76 reactions and 68 genes.
The model names genes by KEGG entries, such as meg:DKB62_00375. These are probably homologs, not this organism's own genes.

- Selenomethionine + H2O + ATP <=> Se-Adenosylselenomethionine + Phosphate + PPi + H+ in the cytosol. Atp:L-Selenomethione S-Adenosyltransferase (EC 2.5.1.6), encoded by meg:DKB62_00375 or absi:A9CBEGH2_04770 or ccel:CCDG5_0300.
- Adenylylselenate + ATP <=> 3'-Phosphoadenylylselenate + ADP + H+ in the cytosol. ATP:adenylylsulfate 3'-phosphotransferase (EC 2.7.1.25), encoded by gak:X907_2153 or rpe:RPE_1761 or aot:AcetOri_orf00361 or hhl:Halha_2370 or aar:Acear_2132 or aol:S58_11700 or ctyk:CTK_C12920.
- N-Acetylmuramoyl-Ala + H2O <=> N-Acetyl-D-muramoate + L-Alanine in the cytosol. N-Acetylmuramoyl-Ala amidohydrolase (EC 3.5.1.28), encoded by roc:HF520_02550 or cpo:COPRO5265_1143 or dor:Desor_5313 or dpm:FNV33_04275 or dai:Desaci_4426 or bfi:CIY_33390 or mas:Mahau_2804 or panc:E2636_12540 or bon:A361_24915 or aoe:Clos_2439 or jeo:JMA_28830 or ssa:SSA_0257 or bon:A361_24900 or cbol:CGC65_22710 or scg:SCI_1219 or ctyk:CTK_C04620.
- 0.05 L-Tryptophan + 0.5 L-Valine + 0.5 L-Alanine + 0.25 L-Arginine + 0.5 L-Asparagine + 0.5 L-Aspartate + 0.05 L-Cysteine + 0.25 L-Glutamine + 0.5 L-Glutamate + 0.5 Glycine + 0.05 L-Histidine + 0.5 L-Isoleucine + 0.5 L-Leucine + 0.5 L-Lysine + 0.25 L-Methionine + 0.5 L-Phenylalanine + 0.25 L-Proline + 0.5 L-Serine + 0.5 L-Threonine + 0.25 L-Tyrosine + H2O + 20 ATP => Protein biosynthesis + 20 ADP + 20 Phosphate in the cytosol. Protein biosynthesis, no gene assigned.
- 0.4 Protein biosynthesis + 0.15 RNA transcription + 0.05 DNA replication + 0.05 Lipid + 0.2 Cofactor Pool + 20 H2O + 20 ATP => Biomass + 20 ADP + 20 Phosphate in the cytosol. Biomass Reaction, no gene assigned.
- Adenosine 3-5-bisphosphate + H2O => Phosphate + AMP in the cytosol. 3'(2'),5'-BISPHOSPHATE-NUCLEOTIDASE-RXN (EC 3.1.3.7), encoded by dai:Desaci_3542 or dal:Dalk_2742 or spon:HME9304_00318.
- Citrate <=> Oxaloacetate + Acetate in the cytosol. Citrate Oxaloacetate-Lyase (Forming Acetate From The Pro-S Carboxymethyl Group Of Citrate) (EC 4.1.3.6), encoded by auh:AWM75_07045 or erh:ERH_0752 or erh:ERH_0753.
- Citrate (pro-3S)-lyase (thiol form) + ATP + Acetate <=> Citrate (pro-3S)-lyase (acetyl form) + PPi + AMP + H+ in the cytosol. Acetate:citrate-(pro-3S)-lyase(thiol-form) ligase (AMP-forming) (EC 6.2.1.22), encoded by scc:Spico_1745.
- H2O + Melibiose <=> Galactose + ALPHA-D-GLUCOSE in the cytosol. Melibiose Galactohydrolase (Glc-A), encoded by scc:Spico_0769.
- N-Acetyl-beta-D-glucosamine + ATP <=> 2-acetamido-2-deoxy-1-O-phosphonato-alpha-D-glucopyranose + ADP + H+ in the cytosol. ATP:N-acetyl-D-glucosamine 1-phosphotransferase (EC 2.7.1.162), encoded by sgn:SGRA_0649 or azc:AZC_0711.
- Aldoxime <=> R-CN + H2O in the cytosol. Acetaldehyde oxime hydro-lyase (EC 4.99.1.5), encoded by noh:G5V57_16060.
- 2 H+ + 2 Reducedferredoxin <=> H2 + 2 Oxidizedferredoxin in the cytosol. (FeFe)-hydrogenase (EC 1.12.7.2, 1.12.99.-), encoded by nth:Nther_0884.
- 10 H+ + 5 2-C-methyl-D-erythritol2-4-cyclodiphosphate + 2 Reducedferredoxin <=> 5 H2O + 5 1-Hydroxy-2-methyl-2-butenyl 4-diphosphate + 2 Oxidizedferredoxin in the cytosol. E 4 Hydroxy 3 Methylbut 2 En 1 Yl Diphosphate Oxidized Ferredoxin Oxidoreductase Hydrating, no gene assigned.
- 40 H2O + 40 ATP + N2 + 12 Reduced-ferredoxins <=> 40 ADP + 40 Phosphate + 2 NH3 + 26 H+ + 3 H2 + 12 Oxidized-ferredoxins in the cytosol. rxn41598_c (EC 1.18.6.2), no gene assigned.
- 2 GTP <=> cdiGMP + 2 PPi + 2 H+ in the cytosol. Pled (EC 2.7.7.65), encoded by lrs:PX52LOC_01515 or gba:J421_2715 or cpaf:C6V80_04745 or pla:Plav_2815 or msd:MYSTI_04200.
- 1,2-Diacyl-3-O-(alpha-D-glucopyranosyl)-sn-glycerol + UDP-glucose <=> Glcalpha1->2Glcalpha1->3acyl2Gro + UDP in the cytosol. Udp-Glucose:1,2-Diacyl-3-O-(Alpha-D-Glucopyranosyl)-Sn-Glycerol (1->2) Glucosyltransferase (EC 2.4.1.208), encoded by apr:Apre_0160 or paeq:R50912_27565.
- Monocarboxylic acid amide + H2O <=> Carboxylic acid + NH3 in the cytosol. Monocarboxylic acid amide amidohydrolase (EC 3.5.1.4), encoded by vei:Veis_0353 or lagg:B0E33_10030 or thv:ADU37_CDS08140.
- tRNA with a 3' cytidine + CTP <=> tRNA with a 3' CC + PPi + H+ in the cytosol. CTP:tRNA cytidylyltransferase (EC 2.7.7.72), encoded by jpo:G7058_11125 or apr:Apre_0372.
- tRNA with a 3' CC + ATP <=> tRNA with a 3' CCA end + PPi + H+ in the cytosol. ATP:tRNA adenylyltransferase (EC 2.7.7.72), encoded by jpo:G7058_11125 or apr:Apre_0372.
- dTDPglucose <=> dTDP-galactose in the cytosol. dTDPglucose 4-epimerase (EC 5.1.3.2), encoded by cct:CC1_00320.
- Fructoselysine 6-phosphate + H2O <=> D-Lysine + beta-D-Glucose 6-phosphate in the cytosol. R08125 (EC 3.5.-.-), encoded by bcoh:BC6307_07395.
- Base Q + tRNA guanine <=> tRNA queuine + Guanine in the cytosol. tRNA-guanine:queuine tRNA-ribosyltransferase (EC 2.4.2.29), encoded by apr:Apre_0907 or psf:PSE_3210.
- Starch <=> Dextrin in the cytosol. Alpha-Amylase, Amy3, Putative / 1,4-Alpha-D-Glucan Glucanohydrolase, Putative (EC 3.2.1.1), encoded by apr:Apre_1537.
- NAD + 4-(Phosphonooxy)-threonine => NADH + CO2 + 3-Amino-2-oxopropyl phosphate in the cytosol. 4-(phosphonooxy)threonine:NAD oxidoreductase (EC 1.1.1.262), encoded by rhj:HZY79_12550.
- Vitamin K + NADH + H+ <=> Reduced Vitamin K + NAD in the cytosol. NADH:(quinone-acceptor) oxidoreductase (EC 1.6.5.2), encoded by pkc:PKB_1121.
- Methanol + H2O2 => 2 H2O + Formaldehyde in the cytosol. Methanol Hydrogen Peroxide Oxidoreductase (EC 1.11.1.21, 1.11.1.6, 1.11.1.7), encoded by hmn:HM131_02510.
- tRNA uridine + C15812 + ATP <=> tRNA containing s2U + C15811 + PPi + AMP in the cytosol. [enzyme]-S-sulfanylcysteine:tRNA-uridine sulfurtransferase(ATP-hydrolysing) (EC 2.8.1.4), encoded by bhu:bhn_I1234.
- 2-(3-Carboxy-3-aminopropyl)-L-histidine + S-Adenosyl-L-methionine <=> 2-[3-Carboxy-3-(methylammonio)propyl]-L-histidine + S-Adenosyl-homocysteine + H+ in the cytosol. S-Adenosyl-L-Methionine:2-(3-Carboxy-3-Aminopropyl)-L-Histidine Methyltransferase (EC 2.1.1.98), encoded by mani:DP067_03580.
- 2-[3-Carboxy-3-(methylammonio)propyl]-L-histidine + S-Adenosyl-L-methionine <=> 2-[3-Carboxy-3-(dimethylammonio)propyl]-L-histidine + S-Adenosyl-homocysteine + H+ in the cytosol. S-Adenosyl-L-Methionine:2-(3-Carboxy-3-Aminopropyl)-L-Histidine Methyltransferase (EC 2.1.1.98), encoded by mani:DP067_03580.
- S-Adenosyl-L-methionine + 2-[3-Carboxy-3-(dimethylammonio)propyl]-L-histidine <=> Diphthine + S-Adenosyl-homocysteine + H+ in the cytosol. S-Adenosyl-L-Methionine:2-(3-Carboxy-3-Aminopropyl)-L-Histidine Methyltransferase (EC 2.1.1.98), encoded by mani:DP067_03580.
- L-Cysteine + O-Succinyl-L-homoserine => Cystathionine + Succinate + H+ in the cytosol. O-Succinylhomoserine (Thiol)-Lyase (EC 2.5.1.48), encoded by pbj:VN24_22310.
- (2Z,6Z,10Z,14Z,18Z,22Z,26Z,30Z,34E,38E)-3,7,11,15,19,23,27,31,35,39,43-undecamethyltetratetraconta-2,6,10,14,18,22,26,30,34,38,42-undecaen-1-yl phosphate + UDP-glucose <=> alpha-D-Glucopyranosyl-diphospho-ditrans,octacis-undecaprenol + UMP in the cytosol. UDP-glucose:ditrans,octacis-undecaprenyl-phosphate glucose phosphotransferase (EC 2.7.8.31), encoded by pbor:BSF38_00473.
- Purine + Ribose 1-phosphate => Nebularine + Phosphate in the cytosol. Purine-Nucleoside:Phosphate Ribosyltransferase (EC 2.4.2.1), encoded by lacy:A4V08_19220.
- Cyanoglycoside + H2O <=> Cyanohydrin + D-Glucose in the cytosol. Cyanoglycoside glucohydrolase (EC 3.2.1.21), encoded by ert:EUR_17040.
- D-Glc-beta-(1->4)-Glc-alpha-1-diphospho-ditrans,octacis-undecaprenol + GDP-mannose <=> D-Man-alpha-(1->3)-D-Glc-beta-(1->4)-D-Glc-alpha-1-diphospho-ditrans,octacis-undecaprenol + GDP in the cytosol. GDP-mannose:D-Glc-beta-(1->4)-Glc-alpha-1-diphospho-ditrans,octacis-undecaprenol 3-alpha-mannosyltransferase (EC 2.4.1.252), encoded by mmb:Mmol_1788.
- H2O [extracellular] + 2 K+ [extracellular] + 3 Na+ [extracellular] + ATP [cytosol] <=> 2 K+ [cytosol] + 3 Na+ [cytosol] + ADP [cytosol] + Phosphate [cytosol] + H+ [cytosol]. Sodium Pump (EC 3.6.3.9, 7.2.2.l), no gene assigned.
- 2-Aceto-2-hydroxybutanoate + NADPH + H+ <=> 3MOP + H2O + NADP in the cytosol. Lumped Isoleucine Synthesis (EC 1.1.1.86, 4.2.1.9), no gene assigned.
- dATP + 0.5 dCTP + TTP + 0.5 dGTP + 4 ATP + H2O => DNA replication + 4 ADP + 4 Phosphate + PPi in the cytosol. DNA replication, no gene assigned.
- NH3 + H+ + 5-Dehydroquinate => 4 H2O + ABEE in the cytosol. RXN-10033, no gene assigned.
- 0.005 Mn2+ + 0.005 Ca2+ + 0.005 Cl- + 0.005 BIOT + 0.005 PAN + 0.005 Pyridoxol + 0.005 Folate + 0.005 Nicotinamide + 0.005 ABEE + 0.005 Riboflavin + 0.005 Thiamin + 0.005 Co2+ + 0.005 Mg + 0.005 Na+ + 0.005 Fe2+ + 0.005 K+ + 0.005 Acetyl-CoA + 0.0005 CoA + 0.0005 FAD + 0.005 NAD + 0.005 NADH + 0.005 NADP + 0.005 NADPH + 0.005 ATP + 0.005 ADP + 0.5 Phosphate + 0.005 PPi + 0.005 GTP + 0.005 GDP => Cofactor Pool in the cytosol. Cofactor Pool, no gene assigned.
- 5-10-Methylenetetrahydrofolate + FADH2 <=> FAD + 5-Methyltetrahydrofolate in the cytosol. Methylenetetrahydrofolate Reductase 1 (Mthfr1) (EC 1.5.1.20, 1.7.99.5), no gene assigned.
- H2O + 5-Methyltetrahydrofolate => 4 H+ + 10-Formyltetrahydrofolate in the cytosol. Methenyltetrahydrofolate cyclohydrolase (EC 3.5.4.9), no gene assigned.
- Homocitrate <=> Homoisocitrate in the cytosol. (R)-2-hydroxybutane-1,2,4-tricarboxylate hydro-lyase [(1R,2S)-1-hydroxybutane-1,2,4-tricarboxylate-forming] (EC 4.2.1.114), no gene assigned.
- 1,2-Diacyl-sn-glycerol dihexadecanoyl + ATP <=> ADP + 1,2-dihexadecanoyl-sn-glycerol 3-phosphate in the cytosol. diacylglycerol kinase (n-C16:0) (EC 2.7.1.107), no gene assigned.
- 1,2-dihexadecanoyl-sn-glycerol 3-phosphate + H2O <=> 2-hexadecanoyl-sn-glycerol 3-phosphate + H+ + Palmitate in the cytosol. Phospholipase A1 (phosphatidate, n-C16:0) (periplasm) (EC 3.1.1.32), no gene assigned.
- H2O + 2-hexadecanoyl-sn-glycerol 3-phosphate <=> 2 H+ + Glycerol-3-phosphate + Palmitate in the cytosol. Lysophospholipase L2 (2-acylglycerophosphotidate, n-C16:0) (EC 3.1.1.5), no gene assigned.
- Myristoyl-CoA + Glycerol-3-phosphate <=> 1-tetradecanoyl-sn-glycerol 3-phosphate + CoA in the cytosol. myristoyl-glycerol-3-phosphate O-acyltransferase (EC 2.3.1.15), no gene assigned.
- H+ + Myristoyl-CoA + 1-tetradecanoyl-sn-glycerol 3-phosphate <=> 1,2-ditetradecanoyl-sn-glycerol 3-phosphate + CoA in the cytosol. myristoyl-1-acylglycerol-3-phosphate O-acyltransferase (EC 2.3.1.51), no gene assigned.
- 1,2-Diacyl-sn-glycerol ditetradecanoyl + ATP <=> ADP + 1,2-ditetradecanoyl-sn-glycerol 3-phosphate in the cytosol. diacylglycerol kinase (n-C14:0) (EC 2.7.1.107), no gene assigned.
- CDP-1,2-ditetradecanoylglycerol + H2O <=> CMP + H+ + 1,2-ditetradecanoyl-sn-glycerol 3-phosphate in the cytosol. CDP-Diacylglycerol pyrophostatase (n-C14:0) (EC 3.6.1.26), no gene assigned.
- Glycerol-3-phosphate + CDP-1,2-dihexadecanoylglycerol <=> Phosphatidylglycerophosphate dihexadecanoyl + CMP in the cytosol. Phosphatidylglycerol synthase (n-C16:0) (EC 2.7.8.5), no gene assigned.
- 0.005 Phosphatidylglycerophosphate ditetradecanoyl + 0.005 Phosphatidylglycerophosphate dihexadecanoyl + 0.005 Phosphatidylglycerol dioctadecanoyl + 0.005 Diglucosyl-1,2 dipalmitoylglycerol + 0.005 Diglucosyl-1,2 dimyristoylglycerol + 0.005 Monoglucosyl-1,2 dipalmitoylglycerol + 0.005 Monoglucosyl-1,2 dimyristoylglycerol => Lipid in the cytosol. Lipid composition, no gene assigned.
- Glycerol-3-phosphate + CDP-1,2-ditetradecanoylglycerol <=> Phosphatidylglycerophosphate ditetradecanoyl + CMP in the cytosol. Phosphatidylglycerol synthase (n-C14:0) (EC 2.7.8.5), no gene assigned.
- CTP + 1,2-dihexadecanoyl-sn-glycerol 3-phosphate <=> CDP-1,2-dihexadecanoylglycerol + PPi + H+ in the cytosol. CDP-diacylglycerol synthetase (n-C16:0) (EC 2.7.7.41), no gene assigned.
- UDP-glucose + 1,2-Diacyl-sn-glycerol dihexadecanoyl <=> Monoglucosyl-1,2 dipalmitoylglycerol + UDP in the cytosol. palmitoyl-UDP-glucosyltransferase (monoglucosyl), no gene assigned.
- UDP-glucose + Monoglucosyl-1,2 dipalmitoylglycerol <=> Diglucosyl-1,2 dipalmitoylglycerol + UDP in the cytosol. palmitoyl-UDP-glucosyltransferase (diglucosyl), no gene assigned.
- strcoa + 1-octadecanoyl-sn-glycerol 3-phosphate + H+ <=> CoA + 1,2-dioctadecanoyl-sn-glycerol 3-phosphate in the cytosol. stearoyl-1-acylglycerol-3-phosphate O-acyltransferase (EC 2.3.1.51), no gene assigned.
- cardiolipin tetraoctadecanoyl + H2O <=> 1,2-dioctadecanoyl-sn-glycerol 3-phosphate + Phosphatidylglycerol dioctadecanoyl in the cytosol. cardiolipin hydrolase (periplasm, n-C18:0), no gene assigned.
- 2 Phosphatidylglycerol dioctadecanoyl <=> Glycerol + cardiolipin tetraoctadecanoyl in the cytosol. cardiolipin synthase (periplasmic, n-C18:0), no gene assigned.
- ATP + NADH + L-2-Aminoadipate <=> 2-Aminoadipate 6-semialdehyde + NAD + PPi + AMP in the cytosol. L-aminoadipate-semialdehyde dehydrogenase (NADH), no gene assigned.
- 3 Reduced-flavodoxins + 4 O2 + 2 L-Arginine + 4 H+ <=> 2 NO + 3 Oxidized-flavodoxins + 4 H2O + 2 Citrulline in the cytosol. rxn40643_c (EC 1.14.14.47), no gene assigned.
- UDP-glucose + 1,2-Diacyl-sn-glycerol ditetradecanoyl <=> UDP + Monoglucosyl-1,2 dimyristoylglycerol in the cytosol. myristoyl-UDP-glucosyltransferase (monoglucosyl), no gene assigned.
- Monoglucosyl-1,2 dimyristoylglycerol + UDP-glucose <=> Diglucosyl-1,2 dimyristoylglycerol + UDP in the cytosol. myristoyl-UDP-glucosyltransferase (diglucosyl), no gene assigned.
- 0.5 CTP + 0.5 UTP + 2 ATP + 0.5 GTP + H2O => RNA transcription + 2 ADP + 2 Phosphate + PPi in the cytosol. RNA transcription, no gene assigned.
- NADPH + O2 + 2 H+ + Myristoyl-CoA <=> Tetradecenoyl-CoA + 2 H2O + NADP in the cytosol. Myristicoyl-CoA desaturase (n-C14:0CoA -> n-C14:1CoA), no gene assigned.
- 6 H2O + 6 NAD + NADPH + 6 O2 + 6 CoA + Tetradecenoyl-CoA <=> 6 NADH + NADP + 7 Acetyl-CoA + 6 H2O2 + 6 H+ in the cytosol. fatty acid oxidation (double bonds on even num. carbon), peroxisomal, no gene assigned.
- Octadecenoyl-CoA + 8 H2O + 8 NAD + 7 O2 + 8 CoA <=> 8 NADH + 9 Acetyl-CoA + 7 H2O2 + 9 H+ in the cytosol. Fatty acid oxidation (double bond on odd num. carbon), peroxisomal, no gene assigned.
- H2O + 7 ATP + 14 NADPH + 8 Acetyl-CoA + 6 H+ => 14 NADP + 7 ADP + 7 Phosphate + 8 CoA + Palmitate in the cytosol. FA_Synth, no gene assigned.
- ProtoporphyrinogenIX <=> 6 H+ + Protoporphyrin in the cytosol. protoporphyrinogen oxidase anaerobic, no gene assigned.
- 3 O2 + 6 H+ + ProtoporphyrinogenIX <=> 6 H2O + Protoporphyrin in the cytosol. Protoporphyrinogen oxidase (EC 1.3.3.4), no gene assigned.
- NADPH + O2 + 2 H+ + strcoa <=> 2 H2O + NADP + Octadecenoyl-CoA in the cytosol. stearoyl-CoA desaturase (n-C18:0CoA -> n-C18:1CoA), no gene assigned.
- Homocysteine <=> H+ + H2S + 2-Aminobut-2-enoate in the cytosol. L-homocysteine hydrogen-sulfide-lyase (EC 4.4.1.2), no gene assigned.
- 3 H2O + NADP + H2S <=> NADPH + 5 H+ + Sulfite in the cytosol. Hydrogen Sulfide Nadp Oxidoreductase, encoded by acac:EYQ97_10025 or emt:CPZ25_003615 or rpc:RPC_0660.
- APS + trdrd <=> AMP + H+ + Sulfite + trdox in the cytosol. Amp,Sulfite:Thioredoxin-Disulfide Oxidoreductase(Adenosine-5'-Phosphosulfate-Forming) (EC 1.8.4.10), no gene assigned.
- H2O + NH3 + Acetylphosphate + trdox <=> Phosphate + Glycine + H+ + trdrd in the cytosol. Acetyl-Phosphate Ammonia:Thioredoxin Disulfide Oxidoreductase(Glycine-Forming) (EC 1.21.4.2), no gene assigned.
- 3 H2O + 3 NADPH + Selenide <=> 3 NADP + 10 H+ + Selenite in the cytosol. Hydrogen selenide:NADP+ oxidoreductase (EC 1.8.1.2), no gene assigned.

Genes: meg:DKB62_00375, absi:A9CBEGH2_04770, ccel:CCDG5_0300, gak:X907_2153, rpe:RPE_1761, aot:AcetOri_orf00361, hhl:Halha_2370, aar:Acear_2132, aol:S58_11700, ctyk:CTK_C12920, roc:HF520_02550, cpo:COPRO5265_1143, dor:Desor_5313, dpm:FNV33_04275, dai:Desaci_4426, bfi:CIY_33390, mas:Mahau_2804, panc:E2636_12540, bon:A361_24915, aoe:Clos_2439, jeo:JMA_28830, ssa:SSA_0257, bon:A361_24900, cbol:CGC65_22710, scg:SCI_1219, ctyk:CTK_C04620, dai:Desaci_3542, dal:Dalk_2742, spon:HME9304_00318, auh:AWM75_07045, erh:ERH_0752, erh:ERH_0753, scc:Spico_0769, sgn:SGRA_0649, azc:AZC_0711, noh:G5V57_16060, nth:Nther_0884, lrs:PX52LOC_01515, gba:J421_2715, cpaf:C6V80_04745, pla:Plav_2815, msd:MYSTI_04200, apr:Apre_0160, paeq:R50912_27565, vei:Veis_0353, lagg:B0E33_10030, thv:ADU37_CDS08140, acac:EYQ97_10025, emt:CPZ25_003615, rpc:RPC_0660, jpo:G7058_11125, apr:Apre_0372, cct:CC1_00320, bcoh:BC6307_07395, apr:Apre_0907, psf:PSE_3210, scc:Spico_1745, apr:Apre_1537, rhj:HZY79_12550, pkc:PKB_1121, hmn:HM131_02510, bhu:bhn_I1234, mani:DP067_03580, pbj:VN24_22310, pbor:BSF38_00473, lacy:A4V08_19220, ert:EUR_17040, mmb:Mmol_1788